# Protein export - Xylella fastidiosa Hib4
KEGG pathway xfh03060
Organism: Xylella fastidiosa Hib4 (Prokaryotes > Bacteria > other Gammaproteobacteria > Xylella)
The steps and any description are KEGG's general ones. This genome's genes are matched to them by orthology.
Class: Genetic Information Processing > Folding, sorting and degradation

Genes:
- ffs (XFHB_13915): signal recognition particle 4.5S RNA [K01983]
- secA (XFHB_11240): preprotein translocase subunit SecA [K03070; EC 7.4.2.8]
- secB (XFHB_06315): preprotein translocase subunit SecB [K03071]
- secD (XFHB_00910): preprotein translocase subunit SecD [K03072]
- secE (XFHB_12290): preprotein translocase subunit SecE [K03073]
- secF (XFHB_00915): preprotein translocase subunit SecF [K03074]
- secG (XFHB_01275): preprotein translocase subunit SecG [K03075]
- secY (XFHB_09760): preprotein translocase subunit SecY [K03076]
- lepB (XFHB_08665): signal peptidase [K03100; EC 3.4.21.89]
- lspA (XFHB_03060): peptidase A8 [K03101; EC 3.4.23.36]
- ffh (XFHB_00300): signal recognition particle [K03106; EC 3.6.5.4]
- ftsY (XFHB_05775): fused signal recognition particle receptor [K03110]
- tatA (XFHB_02305): sec-independent protein translocase protein TatA [K03116]
- tatB (XFHB_02300): sec-independent protein translocase protein TatB [K03117]
- tatC (XFHB_02295): sec-independent protein translocase protein TatC [K03118]
- yajC (XFHB_00905): preprotein translocase subunit YajC [K03210]
- yidC (XFHB_12905): YidC/Oxa1 family membrane protein insertase [K03217]
